SRR9206106.asm1 (Gibbons-Lab/2021_microbiome_course_data): Nucleotides
Organism: an organism or community that the file does not name
6 reactions and 6 genes.
The model file names no subsystems; reactions are grouped by the subsystem or pathway that their identifiers have in BiGG, VMH, KEGG or MetaCyc, so a group may be only a fragment of its pathway.

1. Adenylate kinase (d form)
   DAMP + DATP <=> 2 DADP  (cytosol)
   Genes: k141_107_150
   MetaNetX MNXR95454

2. 3'-Phospho-5'-adenylyl sulfate 3'-phosphohydrolase, EC 3.1.3.7
   H2O + 3'-Phosphoadenylyl sulfate => Adenosine 5'-phosphosulfate + Phosphate  (cytosol)
   Genes: k141_106_124
   KEGG R00508; MetaNetX MNXR96322

3. Adenylate kinase
   CMP + CTP <=> 2 CDP  (cytosol)
   Genes: k141_107_150
   MetaNetX MNXR96876

4. Adenylate kinase
   CTP + DCMP <=> CDP + DCDP  (cytosol)
   Genes: k141_107_150
   MetaNetX MNXR97054

5. Nucleoside-diphosphatase (dUDP), EC 3.6.1.23
   DUDP + H2O => DUMP + H+ + Phosphate  (cytosol)
   Genes: k141_28_75
   MetaNetX MNXR101932

6. Sulfate adenylyltransferase, EC 2.7.7.4
   ATP + H+ + Sulfate => Adenosine 5'-phosphosulfate + Diphosphate  (cytosol)
   Genes: k141_106_126 or (k141_106_127 and k141_106_128)
   Rhea 18133, 18134; KEGG R00529; MetaNetX MNXR104240